Microbial metabolism in diverse environments - Lacticaseibacillus rhamnosus GG
KEGG pathway lrg01120
Organism: Lacticaseibacillus rhamnosus GG (Prokaryotes > Bacteria > Bacilli > Lacticaseibacillus)
Derived from the reference map by orthology, which does not show that the pathway is active here.
Class: Pathway map

Pentose phosphate pathway (Pentose phosphate cycle) (module M00004, complete in this genome):
Step 1: beta-D-Glucose 6-phosphate <=> D-Glucono-1,5-lactone 6-phosphate. beta-D-Glucose 6-phosphate + NADP+ <=> D-Glucono-1,5-lactone 6-phosphate + NADPH + H+ (R02736, EC 1.1.1.363, 1.1.1.49). Catalysed by glucose-6-phosphate 1-dehydrogenase: LRHM_0737. Alternatively: beta-D-Glucose 6-phosphate + NAD+ <=> D-Glucono-1,5-lactone 6-phosphate + NADH + H+ (R10907, EC 1.1.1.363). Catalysed by glucose-6-phosphate 1-dehydrogenase: LRHM_0737.
Step 2: D-Glucono-1,5-lactone 6-phosphate <=> 6-Phospho-D-gluconate. D-Glucono-1,5-lactone 6-phosphate + H2O <=> 6-Phospho-D-gluconate (R02035, EC 3.1.1.31). Catalysed by 6-phosphogluconolactonase: LRHM_0829.
Step 3: 6-Phospho-D-gluconate <=> D-Ribulose 5-phosphate. 6-Phospho-D-gluconate + NADP+ <=> D-Ribulose 5-phosphate + CO2 + NADPH + H+ (R01528, EC 1.1.1.44). Catalysed by 6-phosphogluconate dehydrogenase: LRHM_0270, LRHM_1663. Alternatively: 6-Phospho-D-gluconate + NAD+ <=> D-Ribulose 5-phosphate + CO2 + NADH + H+ (R10221, EC 1.1.1.343). Catalysed by 6-phosphogluconate dehydrogenase: LRHM_0270, LRHM_1663.
Step 4: D-Ribulose 5-phosphate <=> D-Xylulose 5-phosphate (R01529, EC 5.1.3.1). Catalysed by ribulose-phosphate 3-epimerase: LRHM_1601.
Step 5: From the product of step 3: D-Ribulose 5-phosphate <=> D-Ribose 5-phosphate. D-Ribose 5-phosphate <=> D-Ribulose 5-phosphate (R01056, EC 5.3.1.6). Catalysed by ribose 5-phosphate isomerase A: LRHM_2592.
Step 6: D-Ribose 5-phosphate + D-Xylulose 5-phosphate <=> Sedoheptulose 7-phosphate + D-Glyceraldehyde 3-phosphate. Sedoheptulose 7-phosphate + D-Glyceraldehyde 3-phosphate <=> D-Ribose 5-phosphate + D-Xylulose 5-phosphate (R01641, EC 2.2.1.1). Catalysed by transketolase: LRHM_0391, LRHM_0392.
Step 7: Sedoheptulose 7-phosphate + D-Glyceraldehyde 3-phosphate <=> D-Erythrose 4-phosphate + D-Fructose 6-phosphate (R08575, EC 2.2.1.2). Catalysed by transaldolase: LRHM_0384, LRHM_0404.
Step 8: D-Erythrose 4-phosphate + D-Xylulose 5-phosphate <=> D-Fructose 6-phosphate + D-Glyceraldehyde 3-phosphate. D-Fructose 6-phosphate + D-Glyceraldehyde 3-phosphate <=> D-Erythrose 4-phosphate + D-Xylulose 5-phosphate (R01067, EC 2.2.1.1). Catalysed by transketolase: LRHM_0391, LRHM_0392.
Step 9: D-Fructose 6-phosphate <=> alpha-D-Glucose 6-phosphate. alpha-D-Glucose 6-phosphate <=> D-Fructose 6-phosphate (R13199, EC 5.3.1.9). Catalysed by glucose-6-phosphate isomerase: LRHM_1037.
Step 10: alpha-D-Glucose 6-phosphate <=> beta-D-Glucose 6-phosphate (R02739, EC 5.3.1.9). Catalysed by glucose-6-phosphate isomerase: LRHM_1037.

Ascorbate degradation, ascorbate => D-xylulose-5P (module M00550, complete in this genome):
Step 1: Ascorbate <=> L-Ascorbate 6-phosphate. Protein N(pi)-phospho-L-histidine + Ascorbate <=> Protein histidine + L-Ascorbate 6-phosphate (R07671, EC 2.7.1.194). Catalysed by ascorbate PTS system EIIA or EIIAB component: LRHM_0386; ascorbate PTS system EIIB component: LRHM_0387, LRHM_2622; ascorbate PTS system EIIC component: LRHM_0194, LRHM_0390, LRHM_2623.
Step 2: L-Ascorbate 6-phosphate <=> 3-Dehydro-L-gulonate 6-phosphate. L-Ascorbate 6-phosphate + H2O <=> 3-Dehydro-L-gulonate 6-phosphate (R07677, EC 3.1.1.-). Catalysed by L-ascorbate 6-phosphate lactonase: LRHM_2625.
Step 3: 3-Dehydro-L-gulonate 6-phosphate <=> L-Xylulose 5-phosphate. 3-Dehydro-L-gulonate 6-phosphate + H+ <=> L-Xylulose 5-phosphate + CO2 (R07125, EC 4.1.1.85). Catalysed by 3-dehydro-L-gulonate-6-phosphate decarboxylase: LRHM_2620.
Step 4: L-Xylulose 5-phosphate <=> L-Ribulose 5-phosphate. L-Ribulose 5-phosphate <=> L-Xylulose 5-phosphate (R03244, EC 5.1.3.22). Catalysed by L-ribulose-5-phosphate 3-epimerase: LRHM_2618.
Step 5: L-Ribulose 5-phosphate <=> D-Xylulose 5-phosphate (R05850, EC 5.1.3.4). Catalysed by L-ribulose-5-phosphate 4-epimerase: LRHM_2616.

Phosphate acetyltransferase-acetate kinase pathway, acetyl-CoA => acetate (module M00579, complete in this genome):
Step 1: Acetyl-CoA <=> Acetyl phosphate. Acetyl-CoA + Orthophosphate <=> CoA + Acetyl phosphate (R00230, EC 2.3.1.8). Catalysed by phosphate acetyltransferase: LRHM_0916.
Step 2: Acetyl phosphate <=> Acetate. ATP + Acetate <=> ADP + Acetyl phosphate (R00315, EC 2.7.2.1). Catalysed by acetate kinase: LRHM_0190, LRHM_2100.

Reductive pentose phosphate cycle (Calvin cycle) (module M00165, partly present):
Step 1: CO2 + D-Ribulose 1,5-bisphosphate <=> 3-Phospho-D-glycerate. Reaction R00024. No gene is listed for this step.
Step 2: 3-Phospho-D-glycerate <=> 3-Phospho-D-glyceroyl phosphate. ATP + 3-Phospho-D-glycerate <=> ADP + 3-Phospho-D-glyceroyl phosphate (R01512, EC 2.7.2.3). Catalysed by phosphoglycerate kinase: LRHM_0891.
Step 3: 3-Phospho-D-glyceroyl phosphate <=> D-Glyceraldehyde 3-phosphate. D-Glyceraldehyde 3-phosphate + Orthophosphate + NAD+ <=> 3-Phospho-D-glyceroyl phosphate + NADH + H+ (R01061, EC 1.2.1.12). Catalysed by glyceraldehyde 3-phosphate dehydrogenase (phosphorylating): LRHM_0890.
Step 4: D-Glyceraldehyde 3-phosphate <=> Glycerone phosphate (R01015, EC 5.3.1.1). Catalysed by triosephosphate isomerase (TIM): LRHM_0892.
Step 5: D-Glyceraldehyde 3-phosphate + Glycerone phosphate <=> D-Fructose 1,6-bisphosphate. D-Fructose 1,6-bisphosphate <=> Glycerone phosphate + D-Glyceraldehyde 3-phosphate (R01068, EC 4.1.2.13). Catalysed by fructose-bisphosphate aldolase, class II: LRHM_0193, LRHM_0399, LRHM_0400, LRHM_0507, LRHM_2645, LRHM_2650.
Step 6: D-Fructose 1,6-bisphosphate <=> D-Fructose 6-phosphate. D-Fructose 1,6-bisphosphate + H2O <=> D-Fructose 6-phosphate + Orthophosphate (R00762, EC 3.1.3.11). Catalysed by fructose-1,6-bisphosphatase III: LRHM_1953.
Step 7: D-Fructose 6-phosphate + D-Glyceraldehyde 3-phosphate <=> D-Erythrose 4-phosphate + D-Xylulose 5-phosphate. Reaction R01067 (LRHM_0391, LRHM_0392), as in step 8 of module M00004.
Step 8: D-Erythrose 4-phosphate + Glycerone phosphate <=> Sedoheptulose 1,7-bisphosphate. Sedoheptulose 1,7-bisphosphate <=> Glycerone phosphate + D-Erythrose 4-phosphate (R01829, EC 4.1.2.13). Catalysed by fructose-bisphosphate aldolase, class II: LRHM_0193, LRHM_0399, LRHM_0400, LRHM_0507, LRHM_2645, LRHM_2650.
Step 9: From the product of step 7: D-Erythrose 4-phosphate + D-Fructose 6-phosphate <=> Sedoheptulose 7-phosphate + D-Glyceraldehyde 3-phosphate. Reaction R08575 (LRHM_0384, LRHM_0404), as in step 7 of module M00004.
Step 10: From the product of step 8: Sedoheptulose 1,7-bisphosphate <=> Sedoheptulose 7-phosphate. Reaction R01845. No gene is listed for this step.
Step 11: Sedoheptulose 7-phosphate + D-Glyceraldehyde 3-phosphate <=> D-Ribose 5-phosphate + D-Xylulose 5-phosphate. Reaction R01641 (LRHM_0391, LRHM_0392), as in step 6 of module M00004.
Step 12: D-Ribose 5-phosphate <=> D-Ribulose 5-phosphate. Reaction R01056 (LRHM_2592), as in step 5 of module M00004.
Step 13: From the product of step 11: D-Xylulose 5-phosphate <=> D-Ribulose 5-phosphate. Reaction R01529 (LRHM_1601), as in step 4 of module M00004.
Step 14: D-Ribulose 5-phosphate <=> D-Ribulose 1,5-bisphosphate. Reaction R01523. No gene is listed for this step.

Semi-phosphorylative Entner-Doudoroff pathway, gluconate => glycerate-3P (module M00308, partly present):
Step 1: D-Gluconic acid <=> 2-Dehydro-3-deoxy-D-gluconate. Reaction R01538. No gene is listed for this step.
Step 2: 2-Dehydro-3-deoxy-D-gluconate <=> 2-Dehydro-3-deoxy-6-phospho-D-gluconate. ATP + 2-Dehydro-3-deoxy-D-gluconate <=> ADP + 2-Dehydro-3-deoxy-6-phospho-D-gluconate (R01541, EC 2.7.1.45). Catalysed by 2-dehydro-3-deoxygluconokinase: LRHM_0053, LRHM_0060.
Step 3: 2-Dehydro-3-deoxy-6-phospho-D-gluconate <=> D-Glyceraldehyde 3-phosphate + Pyruvate (R05605, EC 4.1.2.14). Catalysed by 2-dehydro-3-deoxyphosphogluconate aldolase / (4S)-4-hydroxy-2-oxoglutarate aldolase: LRHM_0052, LRHM_2562.
Step 4: D-Glyceraldehyde 3-phosphate <=> 3-Phospho-D-glyceroyl phosphate. Reaction R01061 (LRHM_0890), as in step 3 of module M00165.
Step 5: 3-Phospho-D-glyceroyl phosphate <=> 3-Phospho-D-glycerate. Reaction R01512 (LRHM_0891), as in step 2 of module M00165.

Further reactions:
  Acetyl-CoA <=> Malonyl-CoA. ATP + Acetyl-CoA + HCO3- <=> ADP + Orthophosphate + Malonyl-CoA (R00742, EC 6.4.1.2). Catalysed by acetyl-CoA carboxylase, biotin carboxylase subunit: LRHM_2031; acetyl-CoA carboxylase carboxyl transferase subunit alpha: LRHM_2029; acetyl-CoA carboxylase carboxyl transferase subunit beta: LRHM_2030; acetyl-CoA carboxylase biotin carboxyl carrier protein: LRHM_2033.
  Propenoyl-CoA <=> Propanoyl-CoA. Propanoyl-CoA + NADP+ <=> Propenoyl-CoA + NADPH + H+ (R00919, EC 1.3.1.-). Catalysed by acrylyl-CoA reductase (NADPH): LRHM_0669.
  Fumarate <=> (S)-Malate. (S)-Malate <=> Fumarate + H2O (R01082, EC 4.2.1.2). Catalysed by fumarate hydratase, class II: LRHM_2318.
  Acetoacetyl-CoA <=> Acetyl-CoA. 2 Acetyl-CoA <=> CoA + Acetoacetyl-CoA (R00238, EC 2.3.1.9). Catalysed by acetyl-CoA C-acetyltransferase: LRHM_1773.
  Catechol <=> 2-Hydroxymuconate semialdehyde. Catechol + Oxygen <=> 2-Hydroxymuconate semialdehyde (R00816, EC 1.13.11.2). Catalysed by catechol 2,3-dioxygenase: LRHM_1113.
  2-Hydroxymuconate <=> gamma-Oxalocrotonate (R03966, EC 5.3.2.6). Catalysed by 4-oxalocrotonate tautomerase: LRHM_1445.
  Acetaldehyde <=> Acetyl-CoA. Acetaldehyde + CoA + NAD+ <=> Acetyl-CoA + NADH + H+ (R00228, EC 1.2.1.10). Catalysed by acetaldehyde dehydrogenase / alcohol dehydrogenase: LRHM_0735.
  4-Methylcatechol <=> 2-Hydroxy-5-methyl-cis,cis-muconic semialdehyde. 4-Methylcatechol + Oxygen <=> 2-Hydroxy-5-methyl-cis,cis-muconic semialdehyde (R05295, EC 1.13.11.2). Catalysed by catechol 2,3-dioxygenase: LRHM_1113.
  2-Hydroxy-5-methyl-cis,cis-muconate <=> 2-Oxo-5-methyl-cis-muconate (R05389, EC 5.3.2.6). Catalysed by 4-oxalocrotonate tautomerase: LRHM_1445.
  Pyruvate <=> Phosphoenolpyruvate. ATP + Pyruvate + Orthophosphate <=> AMP + Phosphoenolpyruvate + Diphosphate (R00206, EC 2.7.9.1). Catalysed by pyruvate, orthophosphate dikinase: LRHM_2261.
  Pyruvate <=> Oxaloacetate. ATP + Pyruvate + HCO3- <=> ADP + Orthophosphate + Oxaloacetate (R00344, EC 6.4.1.1). Catalysed by pyruvate carboxylase: LRHM_1275.
  2-Oxoglutarate <=> L-Glutamate. L-Glutamate + NADP+ + H2O <=> 2-Oxoglutarate + Ammonia + NADPH + H+ (R00248, EC 1.4.1.13, 1.4.1.4). Catalysed by glutamate dehydrogenase (NADP+): LRHM_0595; glutamate synthase (NADPH) large chain: LRHM_2429; glutamate synthase (NADPH) small chain: LRHM_2428.
  5-Oxopentanoate <=> Glutarate. 5-Oxopentanoate + NAD+ + H2O <=> Glutarate + NADH + H+ (R02401, EC 1.2.1.20). Catalysed by succinate-semialdehyde dehydrogenase / glutarate-semialdehyde dehydrogenase: LRHM_2197.
  Glycine <=> L-Serine. 5,10-Methylenetetrahydrofolate + Glycine + H2O <=> Tetrahydrofolate + L-Serine (R00945, EC 2.1.2.1). Catalysed by glycine hydroxymethyltransferase: LRHM_1122.
  2-Phospho-D-glycerate <=> Phosphoenolpyruvate. 2-Phospho-D-glycerate <=> Phosphoenolpyruvate + H2O (R00658, EC 4.2.1.11). Catalysed by enolase 1/2/3: LRHM_0893.
  2-Hydroxy-6-ketononatrienedioate <=> 2-Hydroxy-2,4-pentadienoate. 2-Hydroxy-6-ketononatrienedioate + H2O <=> 2-Hydroxy-2,4-pentadienoate + Fumarate (R06789, EC 3.7.1.14). Catalysed by 2-hydroxy-6-oxonona-2,4-dienedioate hydrolase: LRHM_2043.
  4-Methylbenzyl alcohol <=> p-Tolualdehyde. 4-Methylbenzyl alcohol + NAD+ <=> p-Tolualdehyde + NADH + H+ (R05282, EC 1.1.1.90). Catalysed by aryl-alcohol dehydrogenase: LRHM_2586.
  2-Methylbenzyl alcohol <=> 2-Methylbenzaldehyde. 2-Methylbenzyl alcohol + NAD+ <=> 2-Methylbenzaldehyde + NADH + H+ (R05348, EC 1.1.1.90). Catalysed by aryl-alcohol dehydrogenase: LRHM_2586.
  3-Methylbenzyl alcohol <=> 3-Methylbenzaldehyde. 3-Methylbenzyl alcohol + NAD+ <=> 3-Methylbenzaldehyde + NADH + H+ (R05347, EC 1.1.1.90). Catalysed by aryl-alcohol dehydrogenase: LRHM_2586.
  Formate + Tetrahydrofolate <=> 10-Formyltetrahydrofolate. Tetrahydrofolate + Formate + ATP <=> ADP + Orthophosphate + 10-Formyltetrahydrofolate (R00943, EC 6.3.4.3). Catalysed by formate--tetrahydrofolate ligase: LRHM_1408.
  10-Formyltetrahydrofolate <=> 5,10-Methenyltetrahydrofolate. 5,10-Methenyltetrahydrofolate + H2O <=> 10-Formyltetrahydrofolate + H+ (R01655, EC 3.5.4.9). Catalysed by methylenetetrahydrofolate dehydrogenase (NADP+) / methenyltetrahydrofolate cyclohydrolase: LRHM_1619.
  5,10-Methenyltetrahydrofolate <=> 5,10-Methylenetetrahydrofolate. 5,10-Methylenetetrahydrofolate + NADP+ <=> 5,10-Methenyltetrahydrofolate + NADPH (R01220, EC 1.5.1.5). Catalysed by methylenetetrahydrofolate dehydrogenase (NADP+) / methenyltetrahydrofolate cyclohydrolase: LRHM_1619.
  5,10-Methylenetetrahydrofolate <=> 5-Methyltetrahydrofolate. 5-Methyltetrahydrofolate + NAD+ <=> 5,10-Methylenetetrahydrofolate + NADH + H+ (R07168, EC 1.5.1.54). Catalysed by methylenetetrahydrofolate reductase (NADH): LRHM_0573.
  D-Galactonate <=> 2-Dehydro-3-deoxy-D-galactonate. D-Galactonate <=> 2-Dehydro-3-deoxy-D-galactonate + H2O (R03033, EC 4.2.1.6). Catalysed by galactonate dehydratase: LRHM_2558.
  L-Aspartate <=> 4-Phospho-L-aspartate. ATP + L-Aspartate <=> ADP + 4-Phospho-L-aspartate (R00480, EC 2.7.2.4). Catalysed by aspartate kinase: LRHM_0113, LRHM_2073.
  4-Phospho-L-aspartate <=> L-Aspartate 4-semialdehyde. L-Aspartate 4-semialdehyde + Orthophosphate + NADP+ <=> 4-Phospho-L-aspartate + NADPH + H+ (R02291, EC 1.2.1.11). Catalysed by aspartate-semialdehyde dehydrogenase: LRHM_0115.
  D-Galacturonate <=> D-Tagaturonate (R01983, EC 5.3.1.12). Catalysed by glucuronate isomerase: LRHM_0054.
  3-Oxopropanoate <=> Acetyl-CoA. 3-Oxopropanoate + CoA + NAD+ <=> Acetyl-CoA + CO2 + NADH + H+ (R00705, EC 1.2.1.18, 1.2.1.27). Catalysed by malonate-semialdehyde dehydrogenase (acetylating) / methylmalonate-semialdehyde dehydrogenase: LRHM_0258.
  3-Oxopropanoate <=> Acetyl-CoA. 3-Oxopropanoate + CoA + NADP+ <=> Acetyl-CoA + CO2 + NADPH + H+ (R00706, EC 1.2.1.18). Catalysed by malonate-semialdehyde dehydrogenase (acetylating) / methylmalonate-semialdehyde dehydrogenase: LRHM_0258.
  D-Fructose 6-phosphate <=> D-Fructose 1,6-bisphosphate. ATP + D-Fructose 6-phosphate <=> ADP + D-Fructose 1,6-bisphosphate (R00756, EC 2.7.1.11). Catalysed by 6-phosphofructokinase 1: LRHM_1318.
  Oxaloacetate <=> Phosphoenolpyruvate. ATP + Oxaloacetate <=> ADP + Phosphoenolpyruvate + CO2 (R00341, EC 4.1.1.49). Catalysed by phosphoenolpyruvate carboxykinase (ATP): LRHM_1807.
  Benzyl alcohol <=> Benzaldehyde. Benzyl alcohol + NAD+ <=> Benzaldehyde + NADH + H+ (R01763, EC 1.1.1.90). Catalysed by aryl-alcohol dehydrogenase: LRHM_2586.
  Glycolate <=> Glyoxylate. Glycolate + Oxygen <=> Glyoxylate + Hydrogen peroxide (R00475, EC 1.1.3.15). Catalysed by glycolate dehydrogenase FAD-linked subunit: LRHM_2241.
  Glycolate <=> Glyoxylate. Glycolate + Acceptor <=> Glyoxylate + Reduced acceptor (R00476, EC 1.1.99.14). Catalysed by glycolate dehydrogenase FAD-linked subunit: LRHM_2241.
  Succinate + 2-Hydroxy-2,4-pentadienoate <=> 2-Hydroxy-6-oxonona-2,4-diene-1,9-dioate. 2-Hydroxy-2,4-pentadienoate + Succinate <=> 2-Hydroxy-6-oxonona-2,4-diene-1,9-dioate + H2O (R02603, EC 3.7.1.14). Catalysed by 2-hydroxy-6-oxonona-2,4-dienedioate hydrolase: LRHM_2043.
  Pyruvate <=> Phosphoenolpyruvate. ATP + Pyruvate <=> ADP + Phosphoenolpyruvate (R00200, EC 2.7.1.40). Catalysed by pyruvate kinase: LRHM_1319.
  Pyruvate <=> Acetyl-CoA. Pyruvate + CoA + NAD+ <=> Acetyl-CoA + CO2 + NADH + H+ (R00209, EC 1.2.1.104). Catalysed by pyruvate dehydrogenase E1 component subunit alpha: LRHM_1266; pyruvate dehydrogenase E1 component subunit beta: LRHM_1267; dihydrolipoyl dehydrogenase: LRHM_1269; pyruvate dehydrogenase E2 component (dihydrolipoyllysine-residue acetyltransferase): LRHM_1268.
  Pyruvate <=> Acetyl-CoA. Acetyl-CoA + Formate <=> CoA + Pyruvate (R00212, EC 2.3.1.54). Catalysed by formate C-acetyltransferase: LRHM_1365.
  Succinate semialdehyde <=> Succinate. Succinate semialdehyde + NAD+ + H2O <=> Succinate + NADH + H+ (R00713, EC 1.2.1.16). Catalysed by succinate-semialdehyde dehydrogenase / glutarate-semialdehyde dehydrogenase: LRHM_2197.
  Succinate semialdehyde <=> Succinate. Succinate semialdehyde + NADP+ + H2O <=> Succinate + NADPH + H+ (R00714, EC 1.2.1.16, 1.2.1.79). Catalysed by succinate-semialdehyde dehydrogenase / glutarate-semialdehyde dehydrogenase: LRHM_2197.
  L-Glutamate <=> L-Glutamine. 2 L-Glutamate + NADP+ <=> L-Glutamine + 2-Oxoglutarate + NADPH + H+ (R00114, EC 1.4.1.13). Catalysed by glutamate synthase (NADPH) large chain: LRHM_2429; glutamate synthase (NADPH) small chain: LRHM_2428.
  2-Oxoglutarate <=> Succinyl-CoA. 2-Oxoglutarate + CoA + NAD+ <=> Succinyl-CoA + CO2 + NADH + H+ (R08549, EC 1.2.1.105). Catalysed by dihydrolipoyl dehydrogenase: LRHM_1269.
  D-Fructose 6-phosphate <=> D-Erythrose 4-phosphate. D-Fructose 6-phosphate + Orthophosphate <=> Acetyl phosphate + D-Erythrose 4-phosphate + H2O (R00761, EC 4.1.2.22). Catalysed by xylulose-5-phosphate/fructose-6-phosphate phosphoketolase: LRHM_0200.
  D-Ribose 5-phosphate <=> 5-Phospho-alpha-D-ribose 1-diphosphate. ATP + D-Ribose 5-phosphate <=> AMP + 5-Phospho-alpha-D-ribose 1-diphosphate (R01049, EC 2.7.6.1). Catalysed by ribose-phosphate pyrophosphokinase: LRHM_2458, LRHM_2798.
  Glutaconyl-1-CoA <=> Crotonoyl-CoA. Glutaconyl-1-CoA <=> Crotonoyl-CoA + CO2 (R03028, EC 1.3.8.6, 7.2.4.5). Catalysed by carboxybiotin decarboxylase: LRHM_1841.
  L-Serine <=> O-Acetyl-L-serine. L-Serine + Acetyl-CoA <=> O-Acetyl-L-serine + CoA (R00586, EC 2.3.1.30). Catalysed by serine O-acetyltransferase: LRHM_0546.
  Hydrogen sulfide + O-Acetyl-L-serine <=> Acetate + L-Cysteine. O-Acetyl-L-serine + Hydrogen sulfide <=> L-Cysteine + Acetate (R00897, EC 2.5.1.47). Catalysed by cysteine synthase: LRHM_0547.
  L-Serine <=> 5,10-Methylenetetrahydromethanopterin. L-Serine + 5,6,7,8-Tetrahydromethanopterin <=> 5,10-Methylenetetrahydromethanopterin + Glycine + H2O (R09099, EC 2.1.2.1). Catalysed by glycine hydroxymethyltransferase: LRHM_1122.
  2-Phospho-D-glycerate <=> 3-Phospho-D-glycerate (R01518, EC 5.4.2.11). Catalysed by 2,3-bisphosphoglycerate-dependent phosphoglycerate mutase: LRHM_2055, LRHM_2263.
  alpha-D-Glucose 6-phosphate <=> beta-D-Fructose 6-phosphate (R02740, EC 5.3.1.9). Catalysed by glucose-6-phosphate isomerase: LRHM_1037.
  2,3-Dihydroxytoluene <=> 2-Hydroxy-6-keto-2,4-heptadienoate. 2,3-Dihydroxytoluene + Oxygen <=> 2-Hydroxy-6-keto-2,4-heptadienoate (R04089, EC 1.13.11.2). Catalysed by catechol 2,3-dioxygenase: LRHM_1113.
  D-Gluconic acid <=> 6-Phospho-D-gluconate. ATP + D-Gluconic acid <=> ADP + 6-Phospho-D-gluconate (R01737, EC 2.7.1.12). Catalysed by gluconokinase: LRHM_0271.
  L-Aspartate 4-semialdehyde <=> (2S,4S)-4-Hydroxy-2,3,4,5-tetrahydrodipicolinate. L-Aspartate 4-semialdehyde + Pyruvate <=> (2S,4S)-4-Hydroxy-2,3,4,5-tetrahydrodipicolinate + H2O (R10147, EC 4.3.3.7). Catalysed by 4-hydroxy-tetrahydrodipicolinate synthase: LRHM_0109.
  Ammonia <=> L-Glutamine. ATP + L-Glutamate + Ammonia <=> ADP + Orthophosphate + L-Glutamine (R00253, EC 6.3.1.2). Catalysed by glutamine synthetase: LRHM_0518, LRHM_1632.
  Acrylic acid <=> Acrylamide. Acrylic acid + Ammonia <=> Acrylamide + H2O (R05551, EC 3.5.1.4). Catalysed by amidase: LRHM_2203.
  3'-Phosphoadenylyl sulfate <=> Adenylyl sulfate. 3'-Phosphoadenylyl sulfate + H2O <=> Adenylyl sulfate + Orthophosphate (R00508, EC 3.1.3.7). Catalysed by bifunctional oligoribonuclease and PAP phosphatase NrnA: LRHM_0740, LRHM_2676.
  D-Glucose 1-phosphate <=> UDP-glucose. UTP + D-Glucose 1-phosphate <=> Diphosphate + UDP-glucose (R00289, EC 2.7.7.9). Catalysed by UTP--glucose-1-phosphate uridylyltransferase: LRHM_1014.
  (R)-Lactate <=> Pyruvate. (R)-Lactate + NAD+ <=> Pyruvate + NADH + H+ (R00704, EC 1.1.1.28). Catalysed by D-lactate dehydrogenase: LRHM_0158, LRHM_2080.
  Ethanol <=> Acetaldehyde. Ethanol + NAD+ <=> Acetaldehyde + NADH + H+ (R00754, EC 1.1.1.1). Catalysed by acetaldehyde dehydrogenase / alcohol dehydrogenase: LRHM_0735.
  D-Fructose 1-phosphate <=> Glycerone phosphate. D-Fructose 1-phosphate <=> Glycerone phosphate + D-Glyceraldehyde (R02568, EC 4.1.2.13). Catalysed by fructose-bisphosphate aldolase, class II: LRHM_0193, LRHM_0399, LRHM_0400, LRHM_0507, LRHM_2645, LRHM_2650.
  alpha-D-Glucose <=> beta-D-Glucose (R01602, EC 5.1.3.3). Catalysed by aldose 1-epimerase: LRHM_0636.
  beta-D-Glucose <=> D-Glucono-1,5-lactone. beta-D-Glucose + NAD+ <=> D-Glucono-1,5-lactone + NADH + H+ (R01520, EC 1.1.1.47). Catalysed by glucose 1-dehydrogenase: LRHM_2106.
  beta-D-Glucose <=> D-Glucono-1,5-lactone. beta-D-Glucose + NADP+ <=> D-Glucono-1,5-lactone + NADPH + H+ (R01521, EC 1.1.1.47). Catalysed by glucose 1-dehydrogenase: LRHM_2106.
  beta-D-Glucose <=> beta-D-Glucose 6-phosphate. ATP + beta-D-Glucose <=> ADP + beta-D-Glucose 6-phosphate (R01600, EC 2.7.1.2). Catalysed by glucokinase: LRHM_1639.
  alpha-D-Glucose <=> alpha-D-Glucose 6-phosphate. ATP + alpha-D-Glucose <=> ADP + alpha-D-Glucose 6-phosphate (R01786, EC 2.7.1.2). Catalysed by glucokinase: LRHM_1639.
  D-Glucose 1-phosphate <=> alpha-D-Glucose 6-phosphate (R00959, EC 5.4.2.2). Catalysed by phosphoglucomutase: LRHM_0878.
  Butanal <=> Butanoyl-CoA. Butanal + CoA + NAD+ <=> Butanoyl-CoA + NADH + H+ (R01172, EC 1.2.1.10). Catalysed by acetaldehyde dehydrogenase / alcohol dehydrogenase: LRHM_0735.
  myo-Inositol <=> 2,4,6/3,5-Pentahydroxycyclohexanone. myo-Inositol + NAD+ <=> 2,4,6/3,5-Pentahydroxycyclohexanone + NADH + H+ (R01183, EC 1.1.1.18). Catalysed by myo-inositol 2-dehydrogenase / D-chiro-inositol 1-dehydrogenase: LRHM_0262, LRHM_0263.
  2,4,6/3,5-Pentahydroxycyclohexanone <=> 3D-3,5/4-Trihydroxycyclohexane-1,2-dione. 2,4,6/3,5-Pentahydroxycyclohexanone <=> 3D-3,5/4-Trihydroxycyclohexane-1,2-dione + H2O (R02782, EC 4.2.1.44). Catalysed by inosose dehydratase: LRHM_0264.
  3D-3,5/4-Trihydroxycyclohexane-1,2-dione <=> 5-Deoxy-D-glucuronate. 3D-3,5/4-Trihydroxycyclohexane-1,2-dione + H2O <=> 5-Deoxy-D-glucuronate (R08603, EC 3.7.1.22). Catalysed by 3D-(3,5/4)-trihydroxycyclohexane-1,2-dione acylhydrolase (decyclizing): LRHM_0261.
  5-Deoxy-D-glucuronate <=> 2-Deoxy-5-keto-D-gluconic acid (R08503, EC 5.3.1.30). Catalysed by 5-deoxy-glucuronate isomerase: LRHM_0259.
  2-Deoxy-5-keto-D-gluconic acid <=> 2-Deoxy-5-keto-D-gluconic acid 6-phosphate. 2-Deoxy-5-keto-D-gluconic acid + ATP <=> 2-Deoxy-5-keto-D-gluconic acid 6-phosphate + ADP (R05661, EC 2.7.1.92). Catalysed by 5-dehydro-2-deoxygluconokinase: LRHM_0260.
  2-Deoxy-5-keto-D-gluconic acid 6-phosphate <=> Glycerone phosphate. 2-Deoxy-5-keto-D-gluconic acid 6-phosphate <=> 3-Oxopropanoate + Glycerone phosphate (R05378, EC 4.1.2.29). Catalysed by 6-phospho-5-dehydro-2-deoxy-D-gluconate aldolase: LRHM_0265.
  Benzoyl phosphate <=> Benzoate. Benzoyl phosphate + H2O <=> Benzoate + Orthophosphate (R01421, EC 3.6.1.7). Catalysed by acylphosphatase: LRHM_1659.
  D-Glucuronate <=> D-Fructuronate (R01482, EC 5.3.1.12). Catalysed by glucuronate isomerase: LRHM_0054.
  L-Homoserine <=> O-Phospho-L-homoserine. ATP + L-Homoserine <=> ADP + O-Phospho-L-homoserine (R01771, EC 2.7.1.39). Catalysed by homoserine kinase: LRHM_2070.
  O-Phospho-L-homoserine <=> L-Threonine. O-Phospho-L-homoserine + H2O <=> L-Threonine + Orthophosphate (R01466, EC 4.2.3.1). Catalysed by threonine synthase: LRHM_2071.
  L-Homoserine <=> L-Aspartate 4-semialdehyde. L-Homoserine + NAD+ <=> L-Aspartate 4-semialdehyde + NADH + H+ (R01773, EC 1.1.1.3). Catalysed by homoserine dehydrogenase: LRHM_2072.
  L-Homoserine <=> L-Aspartate 4-semialdehyde. L-Homoserine + NADP+ <=> L-Aspartate 4-semialdehyde + NADPH + H+ (R01775, EC 1.1.1.3). Catalysed by homoserine dehydrogenase: LRHM_2072.
  L-Rhamnose <=> L-Rhamnulose (R02437, EC 5.3.1.14). Catalysed by L-rhamnose isomerase: LRHM_2581.
  L-Rhamnulose <=> L-Rhamnulose 1-phosphate. ATP + L-Rhamnulose <=> ADP + L-Rhamnulose 1-phosphate (R03014, EC 2.7.1.5). Catalysed by rhamnulokinase: LRHM_2578, LRHM_2583.
  L-Rhamnulose 1-phosphate <=> (S)-Lactaldehyde + Glycerone phosphate. L-Rhamnulose 1-phosphate <=> Glycerone phosphate + (S)-Lactaldehyde (R02263, EC 4.1.2.19). Catalysed by rhamnulose-1-phosphate aldolase: LRHM_1907, LRHM_2580.
  (S)-Lactate <=> Pyruvate. (S)-Lactate + NAD+ <=> Pyruvate + NADH + H+ (R00703, EC 1.1.1.27). Catalysed by L-lactate dehydrogenase: LRHM_0585, LRHM_1270, LRHM_2421, LRHM_2487.
  (S)-Lactate <=> (S)-Malate. (S)-Malate <=> (S)-Lactate + CO2 (R11074, EC 4.1.1.101). Catalysed by malolactic enzyme: LRHM_0704.
  D-Mannonate <=> D-Fructuronate. D-Mannonate + NAD+ <=> D-Fructuronate + NADH + H+ (R02454, EC 1.1.1.57). Catalysed by fructuronate reductase: LRHM_0057.
  N-Succinyl-LL-2,6-diaminoheptanedioate <=> LL-2,6-Diaminoheptanedioate. N-Succinyl-LL-2,6-diaminoheptanedioate + H2O <=> Succinate + LL-2,6-Diaminoheptanedioate (R02734, EC 3.5.1.18). Catalysed by succinyl-diaminopimelate desuccinylase: LRHM_1140, LRHM_1778.
  LL-2,6-Diaminoheptanedioate <=> meso-2,6-Diaminoheptanedioate (R02735, EC 5.1.1.7). Catalysed by diaminopimelate epimerase: LRHM_0114.
  meso-2,6-Diaminoheptanedioate <=> L-Lysine. meso-2,6-Diaminoheptanedioate <=> L-Lysine + CO2 (R00451, EC 4.1.1.20). Catalysed by diaminopimelate decarboxylase: LRHM_0112.
  L-Fucose <=> L-Fuculose (R03163, EC 5.3.1.25, 5.3.1.3). Catalysed by L-fucose/D-arabinose isomerase: LRHM_2579.
  L-Fuculose 1-phosphate <=> (S)-Lactaldehyde + Glycerone phosphate. L-Fuculose 1-phosphate <=> Glycerone phosphate + (S)-Lactaldehyde (R02262, EC 4.1.2.17). Catalysed by L-fuculose-phosphate aldolase: LRHM_2575.
  D-Fructose <=> D-Fructose 1-phosphate. Protein N(pi)-phospho-L-histidine + D-Fructose <=> Protein histidine + D-Fructose 1-phosphate (R03232, EC 2.7.1.202). Catalysed by fructose PTS system EIIA component: LRHM_0092, LRHM_0381, LRHM_0395; fructose PTS system EIIB component: LRHM_0382, LRHM_0396; fructose PTS system EIIBC or EIIC component: LRHM_0090, LRHM_0383, LRHM_0397, LRHM_1303.
  2-Carboxy-2,5-dihydro-5-oxofuran-2-acetate <=> 2-Oxo-2,3-dihydrofuran-5-acetate. 2-Carboxy-2,5-dihydro-5-oxofuran-2-acetate <=> 2-Oxo-2,3-dihydrofuran-5-acetate + CO2 (R03470, EC 4.1.1.44). Catalysed by 4-carboxymuconolactone decarboxylase: LRHM_1177, LRHM_1292.
  D-Allulose 6-phosphate <=> D-Fructose 6-phosphate (R09031, EC 5.1.3.-). Catalysed by D-allulose-6-phosphate 3-epimerase: LRHM_0385.
  2,3,4,5-Tetrahydrodipicolinate <=> (2S,4S)-4-Hydroxy-2,3,4,5-tetrahydrodipicolinate. 2,3,4,5-Tetrahydrodipicolinate + NAD+ + H2O <=> (2S,4S)-4-Hydroxy-2,3,4,5-tetrahydrodipicolinate + NADH + H+ (R04198, EC 1.17.1.8). Catalysed by 4-hydroxy-tetrahydrodipicolinate reductase: LRHM_0108.
  2,3,4,5-Tetrahydrodipicolinate <=> (2S,4S)-4-Hydroxy-2,3,4,5-tetrahydrodipicolinate. 2,3,4,5-Tetrahydrodipicolinate + NADP+ + H2O <=> (2S,4S)-4-Hydroxy-2,3,4,5-tetrahydrodipicolinate + NADPH + H+ (R04199, EC 1.17.1.8). Catalysed by 4-hydroxy-tetrahydrodipicolinate reductase: LRHM_0108.
  3-Sulfocatechol <=> 2-Hydroxymuconate. 3-Sulfocatechol + Oxygen + H2O <=> 2-Hydroxymuconate + Sulfite (R07795, EC 1.13.11.2). Catalysed by catechol 2,3-dioxygenase: LRHM_1113.
  Chloroacetic acid <=> Glycolate. Chloroacetic acid + H2O <=> Glycolate + Hydrochloric acid (R05287, EC 3.8.1.2). Catalysed by 2-haloacid dehalogenase: LRHM_0230, LRHM_0772.
  trans-3-Chloro-2-propene-1-ol <=> trans-3-Chloroallyl aldehyde. trans-3-Chloro-2-propene-1-ol + NAD+ <=> trans-3-Chloroallyl aldehyde + NADH + H+ (R05233, EC 1.1.1.1). Catalysed by acetaldehyde dehydrogenase / alcohol dehydrogenase: LRHM_0735.
  cis-3-Chloro-2-propene-1-ol <=> cis-3-Chloroallyl aldehyde. cis-3-Chloro-2-propene-1-ol + NAD+ <=> cis-3-Chloroallyl aldehyde + NADH + H+ (R05234, EC 1.1.1.1). Catalysed by acetaldehyde dehydrogenase / alcohol dehydrogenase: LRHM_0735.
  3-Vinylcatechol <=> 2-Hydroxy-6-oxoocta-2,4,7-trienoate. 3-Vinylcatechol + Oxygen <=> 2-Hydroxy-6-oxoocta-2,4,7-trienoate (R05404, EC 1.13.11.2). Catalysed by catechol 2,3-dioxygenase: LRHM_1113.
  4-Chlorocatechol <=> 5-Chloro-2-hydroxymuconic semialdehyde. 4-Chlorocatechol + Oxygen <=> 5-Chloro-2-hydroxymuconic semialdehyde (R05406, EC 1.13.11.2). Catalysed by catechol 2,3-dioxygenase: LRHM_1113.
  D-Mannonate <=> 2-Dehydro-3-deoxy-D-gluconate. D-Mannonate <=> 2-Dehydro-3-deoxy-D-gluconate + H2O (R05606, EC 4.2.1.8). Catalysed by mannonate dehydratase: LRHM_0056.
  1-Hydroxymethylnaphthalene <=> 1-Naphthaldehyde. 1-Hydroxymethylnaphthalene + NAD+ <=> 1-Naphthaldehyde + NADH + H+ (R06917, EC 1.1.1.1). Catalysed by acetaldehyde dehydrogenase / alcohol dehydrogenase: LRHM_0735.
  (2-Naphthyl)methanol <=> 2-Naphthaldehyde. (2-Naphthyl)methanol + NAD+ <=> 2-Naphthaldehyde + NADH + H+ (R06927, EC 1.1.1.1). Catalysed by acetaldehyde dehydrogenase / alcohol dehydrogenase: LRHM_0735.
  2-Phenylacetamide <=> Phenylacetic acid. 2-Phenylacetamide + H2O <=> Phenylacetic acid + Ammonia (R02540, EC 3.5.1.4). Catalysed by amidase: LRHM_2203.
  Benzamide <=> Benzoate. Benzamide + H2O <=> Benzoate + Ammonia (R05590, EC 3.5.1.4). Catalysed by amidase: LRHM_2203.
  Gallate <=> 1,2,3-Trihydroxybenzene. Gallate <=> 1,2,3-Trihydroxybenzene + CO2 (R03247, EC 4.1.1.59). Catalysed by gallate decarboxylase subunit C: LRHM_2550; gallate decarboxylase subunit B: LRHM_2551; gallate decarboxylase subunit D: LRHM_2554.
  1D-chiro-Inositol <=> 1-Keto-D-chiro-inositol. 1D-chiro-Inositol + NAD+ <=> 1-Keto-D-chiro-inositol + NADH + H+ (R09951, EC 1.1.1.369). Catalysed by myo-inositol 2-dehydrogenase / D-chiro-inositol 1-dehydrogenase: LRHM_0262, LRHM_0263.
  1-Keto-D-chiro-inositol <=> 2,4,6/3,5-Pentahydroxycyclohexanone (R09952, EC 5.3.99.11). Catalysed by 2-keto-myo-inositol isomerase: LRHM_0267.

Other genes on the map:
  LRHM_2576: fucose operon protein [K02431; EC 5.1.3.29]

Modules complete in this genome:
  Pentose phosphate pathway (Pentose phosphate cycle) (M00004)
  Pentose phosphate pathway, oxidative phase, glucose-6P => ribulose-5P (M00006)
  Pentose phosphate pathway, non-oxidative phase, fructose-6P => ribose-5P (M00007)
  Ascorbate degradation, ascorbate => D-xylulose-5P (M00550)
  Phosphate acetyltransferase-acetate kinase pathway, acetyl-CoA => acetate (M00579)
